One subsystem of phaeogem Ectocarpus sp3 FEMALE, a genome-scale metabolic model of Ectocarpus: 3 reactions and 7 genes.

1. Chorismate pyruvatemutase
   chorismate <=> prephenate  (cytosol)
   Genes: Ecto_sp3_F_contig8288_16489_1

2. Prephenate hydro-lyase (decarboxylating)
   H+ + prephenate <=> 3-phenyl-2-oxopropanoate + H2O + CO2  (cytosol)
   Genes: (Ecto_sp3_F_contig898_17145_1) or (Ecto_sp3_F_contig183_5220_1)

3. L-Phenylalanine:2-oxoglutarate aminotransferase
   L-phenylalanine + 2-oxoglutarate <=> 3-phenyl-2-oxopropanoate + L-glutamate  (cytosol)
   Genes: (Ecto_sp3_F_contig508_12608_1) or (Ecto_sp3_F_contig21_6283_1) or (Ecto_sp3_F_contig1117_1029_1) or (Ecto_sp3_F_contig7256_15385_1)

Genes: Ecto_sp3_F_contig8288_16489_1, Ecto_sp3_F_contig898_17145_1, Ecto_sp3_F_contig183_5220_1, Ecto_sp3_F_contig508_12608_1, Ecto_sp3_F_contig21_6283_1, Ecto_sp3_F_contig1117_1029_1, Ecto_sp3_F_contig7256_15385_1

Subsystem: L-phenylalanine biosynthesis I